One subsystem of AGORA2 Escherichia coli KTE119, a genome-scale metabolic model of Escherichia coli KTE119, version 2.01: 22 reactions and 24 genes.

- N2-Acetyl-L-aminoadipyl-delta-phosphate + NADPH → N2-Acetyl-L-aminoadipate semialdehyde + NADP+ + phosphate in the cytosol. Lysine biosynthesis AAA pathway 2/AcetylCoA to Lysine, encoded by A1Y7_RS04340 or WP_000799956.1.
- H2O + Lysopine + NADP+ ⇌ H+ + L-lysine + NADPH + Pyruvate in the cytosol. N2-(D-1-carboxylethyl)-L-lysine:NADP+ oxidoreductase (L-lysine-forming), encoded by A1Y7_RS19915 or WP_001295331.1.
- Carbamoyl phosphate + L-lysine ⇌ H+ + Homocitrulline + phosphate in the cytosol. Formation of Homocitrulline, encoded by WP_001543591.1.
- L-lysine ⇌ (3S)-3,6-Diaminohexanoate in the cytosol. Lysine 2,3-aminomutase (EC 5.4.3.2), encoded by A1Y7_RS23415.
- H+ + L-lysine → 1,5-Diaminopentane + CO2 in the cytosol. lysine decarboxylase (EC 4.1.1.18), encoded by (WP_001300904.1 or WP_000978651.1) or A1Y7_RS23490 or A1Y7_RS21375.
- 1,5-Diaminopentane + 2-Oxoglutarate → L-glutamate + H2O + H+ + Piperideine in the cytosol. Cadaverine aminotranferase, no gene assigned.
- 5-Aminopentanoate + 2-Oxoglutarate ⇌ L-glutamate + 5-Oxopentanoate in the cytosol. 5-aminopentanoate:2-oxoglutarate aminotransferase (EC 2.6.1.48), no gene assigned.
- 2-Oxoglutarate + N-Succinyl-LL-2,6-diaminoheptanedioate ⇌ L-glutamate + N-Succinyl-2-L-amino-6-oxoheptanedioate in the cytosol. succinyldiaminopimelate transaminase (EC 2.6.1.17), encoded by 1182710.3.4063_8.peg.
- H2O + NAD+ + 5-Oxopentanoate ⇌ Glutarate + 2 H+ + NADH in the cytosol. glutarate-semialdehyde:NAD+ oxidoreductase (EC 1.2.1.20), no gene assigned.
- ATP + CoA + Glutarate → ADP + glutaryl-CoA(5-) + phosphate in the cytosol. glutaryl-CoA synthetase (EC 6.2.1.6), no gene assigned.
- 2 H2O + NAD+ + Piperideine → 5-Aminopentanoate + H+ + NADH in the cytosol. Piperideine dehydrogenase (EC 1.5.1), no gene assigned.
- L-lysine ⇌ D-lysine in the cytosol. Lysine racemase, encoded by A1Y7_RS09820 or A1Y7_RS02335.
- D-lysine ⇌ 2,5-Diaminohexanoate in the cytosol. D-2,6-Diaminohexanoic acid 5,6-aminomutase, encoded by WP_000045305.1.
- L-Aspartate 4-semialdehyde + Pyruvate ⇌ 4-hydroxy-tetrahydrodipicolinate + H2O + H+ in the cytosol. 4-hydroxy-tetrahydrodipicolinate synthase, encoded by 1182710.3.3152.peg.
- 4-hydroxy-tetrahydrodipicolinate + H+ + NADH ⇌ H2O + NAD+ + 2,3,4,5-Tetrahydrodipicolinate in the cytosol. 4-hydroxy-tetrahydrodipicolinate reductase, encoded by 1182710.3.404.peg.
- H2O + Succinyl-CoA + 2,3,4,5-Tetrahydrodipicolinate → CoA + N-Succinyl-2-L-amino-6-oxoheptanedioate in the cytosol. tetrahydrodipicolinate succinylase (EC 2.3.1.117), encoded by 1182710.3.541.peg.
- H2O + N6-Acetyl-LL-2,6-diaminoheptanedioate ⇌ LL-2,6-Diaminoheptanedioate + Acetate in the cytosol. N-acetyl-L,L-diaminopimelate deacetylase (EC 3.5.1.47), encoded by 1182710.3.4542_17.peg.
- LL-2,6-Diaminoheptanedioate ⇌ meso-2,6-Diaminoheptanedioate in the cytosol. diaminopimelate epimerase (EC 5.1.1.7), encoded by WP_001160654.1 or A1Y7_RS02505.
- meso-2,6-Diaminoheptanedioate + H+ → CO2 + L-lysine in the cytosol. diaminopimelate decarboxylase (EC 4.1.1.20), encoded by 1182710.3.2800_21.peg or 1182710.3.4556_22.peg.
- S-Adenosyl-L-methionine + Peptidyl-L-lysine → Protein N6-Methyl-L-Lysine + S-Adenosyl-L-homocysteine in the cytosol. HMR 6975 (EC 2.1.1.43), encoded by A1Y7_RS10360.
- Protein N6-Methyl-L-Lysine + S-Adenosyl-L-methionine → Protein N6,N6-dimethyl-L-lysine + S-Adenosyl-L-homocysteine in the cytosol. S-Adenosyl-L-Methionine:Cytochrome-C-L-Lysine N6-Methyltransferase (EC 2.1.1.43), encoded by A1Y7_RS10360.
- H2O + N-Succinyl-LL-2,6-diaminoheptanedioate → LL-2,6-Diaminoheptanedioate + Succinate in the cytosol. succinyl-diaminopimelate desuccinylase (EC 3.5.1.18), encoded by 1182710.3.3145.peg.

Subsystem: Lysine metabolism